One subsystem of 43770.575 (emmamglass/PATHGENN), a genome-scale metabolic model of Corynebacterium striatum: 4 reactions and 1 gene.
The model file names no subsystems; reactions are grouped by the subsystem or pathway that their identifiers have in BiGG, VMH, KEGG or MetaCyc, so a group may be only a fragment of its pathway.
Identifiers like sch:Sphch_3450 are KEGG genes, often of other species, which seem to stand in for this genome's matching genes.

- 5,6-DHET → 5,6-EET + H2O in the cytosol. 5,6-EET hydrolase (EC 3.3.2.10), encoded by sch:Sphch_3450.
- 11,12-DHET → 11,12-EET + H2O in the cytosol. 11,12-EET hydrolase (EC 3.3.2.10), encoded by sch:Sphch_3450.
- 8,9-DHET → 8,9-EET + H2O in the cytosol. 8,9-EET hydrolase (EC 3.3.2.10), encoded by sch:Sphch_3450.
- 14,15-DHET → 14,15-EET + H2O in the cytosol. 14,15-EET hydrolase (EC 3.3.2.10), encoded by sch:Sphch_3450.

Subsystem: Arachidonic acid metabolism